# Cardiolipin Biosynthesis CL(14:0/15:0/18:0/25:1(11Z)) (PW008763)

Organism: Saccharomyces cerevisiae S288C
Source: YMDB

## Reactions of these enzymes among the pathway's metabolites
1. PA(14:0/15:0) + Hydrogen Ion + Cytidine triphosphate => Pyrophosphate + CDP-DG(14:0/15:0); enzyme: Phosphatidate cytidylyltransferase (CDS1), Phosphatidate cytidylyltransferase, mitochondrial (TAM41)
2. CDP-DG(14:0/15:0) + Glycerol 3-phosphate => PGP(14:0/15:0) + Hydrogen Ion + Cytidine monophosphate; enzyme: CDP-diacylglycerol--glycerol-3-phosphate 3-phosphatidyltransferase (PGS1)
3. PGP(14:0/15:0) + Water => Phosphate + PG(14:0/15:0); enzyme: Phosphatidylglycerophosphatase GEP4, mitochondrial (GEP4)
4. PG(14:0/15:0) + CDP-DG(18:0/25:1(11Z)) => Cytidine monophosphate + Hydrogen Ion + CL(14:0/15:0/18:0/25:1(11Z)); enzyme: Cardiolipin synthase (CRD1)
5. CL(14:0/15:0/18:0/25:1(11Z)) => 1-MLCL(0:0/14:0/15:0/18:0); enzyme: Cld1p (N1P9W4)
6. 2-MLCL(14:0/15:0/18:0/0:0) => CL(14:0/15:0/18:0/25:1(11Z)); enzyme: Taz1p (N1NWI7)

## Proteins
Probable 1-acyl-sn-glycerol-3-phosphate acyltransferase (SLC1, YDL052C, P33333); Glycerol-3-phosphate O-acyltransferase 1 (GPT1, YBL011W, P32784); Glycerol-3-phosphate O-acyltransferase 2 (GPT2, YKR067W, P36148); Lysophospholipid acyltransferase (ALE1, YOR175C, Q08548); CDP-diacylglycerol--glycerol-3-phosphate 3-phosphatidyltransferase (PGS1, YCL004W, P25578); Phosphatidate cytidylyltransferase (CDS1, YBR029C, P38221); Cardiolipin synthase (CRD1, YDL142C, Q07560); Lipase 5 (TGL5, YOR081C, Q12043); Lipase 4 (TGL4, YKR089C, P36165); Phosphatidylglycerophosphatase GEP4, mitochondrial (GEP4, YHR100C, P38812); Taz1p (N1NWI7); Cld1p (N1P9W4); Mitochondrial distribution and morphology protein 35 (MDM35, YKL053C-A, O60200); Mitochondrial distribution and morphology protein 10 (MDM10, YAL010C, P18409); Maintenance of mitochondrial morphology protein 1 (MMM1, YLL006W, P41800); Mitochondrial distribution and morphology protein 34 (MDM34, YGL219C, P53083); Phosphatidate cytidylyltransferase, mitochondrial (TAM41, YGR046W, P53230); Protein UPS1, mitochondrial (UPS1, YLR193C, Q05776); Lysophosphatidic acid:oleoyl-CoA acyltransferase 1 (LOA1, YPR139C, Q06508); Mitochondrial distribution and morphology protein 12 (MDM12, YOL009C, Q92328)

## Metabolites
Coenzyme A; Glycerol 3-phosphate; Pyrophosphate; LPA(16:0/0:0); Cytidine triphosphate; Palmityl-CoA; Dihydroxyacetone phosphate; Cytidine monophosphate; NADPH; NADP; hexadec-2-enoyl-CoA; palmitoyl-CoA; hydron; water; phosphate; PA(16:0/16:1(9Z)); CL(14:0/15:0/18:0/25:1(11Z)); 1-MLCL(0:0/14:0/15:0/18:0); 2-MLCL(14:0/15:0/18:0/0:0); CDP-DG(14:0/15:0); CDP-DG(18:0/25:1(11Z)); PA(14:0/15:0); PGP(14:0/15:0); PG(14:0/15:0); Glycerone phosphate